Taurine and hypotaurine metabolism in Listeria monocytogenes L312
Subsystem of Path2Models BMID000000142215, a genome-scale metabolic model of Listeria monocytogenes L312. It holds 6 reactions and 10 genes.
The model assigns no subsystems; reactions are grouped by the KEGG pathway of their KEGG reaction, so a group may be only a fragment of its pathway. Arrows are two-way because the pipeline did not curate directions.

1. L-Alanine:NAD+ oxidoreductase (deaminating), EC 1.4.1.1
   H2O + L-alanine zwitterion + NAD(+) ⇌ H(+) + NADH(2-) + NH4(+) + pyruvate  (intracellular)
   Genes: LMOL312_1579
   KEGG R00396

2. L-glutamate:NAD+ oxidoreductase (deaminating), EC 1.4.1.2, 1.4.1.3, 1.4.1.4
   H2O + NAD(+) + L-glutamate ⇌ H(+) + NADH(2-) + NH4(+) + 2-oxoglutarate  (intracellular)
   Genes: LMOL312_0568 or LMOL312_1740 or LMOL312_1741 or LMOL312_1907
   KEGG R00243

3. acetyl-CoA:phosphate acetyltransferase, EC 2.3.1.8
   CoA + acetyl phosphate(2-) ⇌ acetyl-CoA(4-) + phosphate  (intracellular)
   Genes: LMOL312_2117
   KEGG R00230

4. 3-Sulfo-L-alanine carboxy-lyase (taurine-forming), EC 4.1.1.-, 4.1.1.15, 4.1.1.29
   H(+) + L-cysteate(1-) ⇌ CO(2) + taurine  (intracellular)
   Genes: LMOL312_2324 or LMOL312_2393
   KEGG R01682

5. 3-Sulfino-L-alanine carboxy-lyase, EC 4.1.1.15, 4.1.1.29
   H(+) + 3-sulfino-L-alanine ⇌ CO(2) + hypotaurine zwitterion  (intracellular)
   Genes: LMOL312_2324 or LMOL312_2393
   KEGG R02466

6. ATP:acetate phosphotransferase, EC 2.7.2.1, 2.7.2.15
   acetyl phosphate(2-) + ADP ⇌ acetate + ATP  (intracellular)
   Genes: LMOL312_1155 or LMOL312_1581
   KEGG R00315